Glyoxylate and dicarboxylate metabolism in Lactiplantibacillus plantarum WCFS1
Subsystem of Lactobacillus plantarum WCFS1 (zimmmermann-kogadeeva-group/GEMsembler), a genome-scale metabolic model of Lactiplantibacillus plantarum WCFS1. It holds 11 reactions and 6 genes.

- Formate + Nicotinamide adenine dinucleotide => carbon dioxide + Nicotinamide adenine dinucleotide - reduced in the cytoplasm. Formate Dehydrogenase (EC 1.2.1.2), no gene assigned.
- glycolaldehyde + Water + Nicotinamide adenine dinucleotide => glycolate + 2 proton + Nicotinamide adenine dinucleotide - reduced in the cytoplasm. Glycolaldehyde Dehydrogenase (EC 1.2.1.21), no gene assigned.
- glycolate + Nicotinamide adenine dinucleotide <=> glyoxylate + proton + Nicotinamide adenine dinucleotide - reduced in the cytoplasm. Glycolate dehydrogenase (NAD) (EC 1.1.1.26), no gene assigned.
- 2 glyoxylate + proton => 2-Hydroxy-3-oxopropanoate + carbon dioxide in the cytoplasm. glyoxalate carboligase (EC 4.1.1.47), no gene assigned.
- 2-Hydroxy-3-oxopropanoate + proton + Nicotinamide adenine dinucleotide - reduced <=> D-glycerate + Nicotinamide adenine dinucleotide in the cytoplasm. tartronate semialdehyde reductase (EC 1.1.1.60), encoded by 220668.9.peg.2140.
- 2-Hydroxy-3-oxopropanoate + proton + Nicotinamide adenine dinucleotide phosphate - reduced => D-glycerate + Nicotinamide adenine dinucleotide phosphate in the cytoplasm. tartronate semialdehyde reductase, NADP (EC 1.1.1.60), encoded by 220668.9.peg.2140.
- glyoxylate + Water + Nicotinamide adenine dinucleotide => 2 proton + Nicotinamide adenine dinucleotide - reduced + oxalate(2-) in the cytoplasm. Glyoxylate Oxidase, encoded by 220668.9.peg.38.
- glyoxylate + proton + Nicotinamide adenine dinucleotide - reduced => glycolate + Nicotinamide adenine dinucleotide in the cytoplasm. Glycolate dehydrogenase (NAD) (EC 1.1.1.26), encoded by 220668.9.peg.662.
- glyoxylate + proton + Nicotinamide adenine dinucleotide phosphate - reduced => glycolate + Nicotinamide adenine dinucleotide phosphate in the cytoplasm. Glycolate Dehydrogenase (NADP) (EC 1.1.1.79), encoded by 220668.9.peg.662.
- 2-phosphonatoglycolate(3-) + Water => glycolate + hydrogenphosphate in the cytoplasm. Phosphoglycolate Phosphatase (EC 3.1.3.18), encoded by 220668.9.peg.1629.
- L-tartrate => Water + Oxaloacetate in the cytoplasm. L(+)-tartrate dehydratase (EC 4.2.1.32), encoded by 220668.9.peg.923 and 220668.9.peg.924.